Heme synthesis in Bifidobacterium breve NCFB 2258
Subsystem of AGORA2 Bifidobacterium breve NCFB 2258, a genome-scale metabolic model of Bifidobacterium breve NCFB 2258, version 2.01. It holds 7 reactions and 1 gene.

- Fe2+ + Protoporphyrin → 2 H+ + Protoheme in the cytosol. Ferrochelatase, Cytosol, no gene assigned.
- L-Glutamate 1-semialdehyde ⇌ 5-Amino-4-oxopentanoate in the cytosol. glutamate-1-semialdehyde aminotransferase (EC 5.4.3.8), no gene assigned.
- 2 5-Amino-4-oxopentanoate → 2 H2O + H+ + Porphobilinogen in the cytosol. Porphobilinogen Synthase (EC 4.2.1.24), no gene assigned.
- H2O + 4 Porphobilinogen → Hydroxymethylbilane + 4 Ammonium in the cytosol. Hydroxymethylbilane Synthase (EC 2.5.1.61, 4.3.1.8), no gene assigned.
- Hydroxymethylbilane → H2O + Uroporphyrinogen III in the cytosol. Uroporphyrinogen-Iii Synthase (EC 4.2.1.75), no gene assigned.
- 4 H+ + Uroporphyrinogen III → 4 CO2 + Coproporphyrinogen III in the cytosol. Uroporphyrinogen Decarboxylase (Uroporphyrinogen Iii) (EC 4.1.1.37), no gene assigned.
- Coproporphyrinogen III + 2 H+ + O2 → 2 CO2 + 2 H2O + Protoporphyrinogen IX in the cytosol. Coproporphyrinogen Oxidase (O2 Required) (EC 1.3.3.3), encoded by B2258_RS04520.